Cardiolipin Biosynthesis CL(14:1(9Z)/14:1(9Z)/14:1(9Z)/28:0) (PW010558)

Organism: Saccharomyces cerevisiae S288C
Source: YMDB

Reactions of these enzymes among the pathway's metabolites
1. PA(14:1(9Z)/14:1(9Z)) + Hydrogen Ion + Cytidine triphosphate => Pyrophosphate + CDP-DG(14:1(9Z)/14:1(9Z)); enzyme: Phosphatidate cytidylyltransferase (CDS1), Phosphatidate cytidylyltransferase, mitochondrial (TAM41)
2. CDP-DG(14:1(9Z)/14:1(9Z)) + Glycerol 3-phosphate => PGP(16:0/16:0) + Hydrogen Ion + Cytidine monophosphate; enzyme: CDP-diacylglycerol--glycerol-3-phosphate 3-phosphatidyltransferase (PGS1)
3. PGP(16:0/16:0) + water => phosphate + PG(16:0/16:0); enzyme: Phosphatidylglycerophosphatase GEP4, mitochondrial (GEP4)
4. PG(16:0/16:0) + CDP-DG(14:1(9Z)/28:0) => Cytidine monophosphate + Hydrogen Ion + CL(14:1(9Z)/14:1(9Z)/14:1(9Z)/28:0); enzyme: Cardiolipin synthase (CRD1)
5. CL(14:1(9Z)/14:1(9Z)/14:1(9Z)/28:0) => 1-MLCL(0:0/14:1(9Z)/14:1(9Z)/14:1(9Z)); enzyme: Cld1p (N1P9W4)
6. 2-MLCL(14:1(9Z)/14:1(9Z)/14:1(9Z)/0:0) => CL(14:1(9Z)/14:1(9Z)/14:1(9Z)/28:0); enzyme: Taz1p (N1NWI7)

Proteins
Probable 1-acyl-sn-glycerol-3-phosphate acyltransferase (SLC1, YDL052C, P33333); Glycerol-3-phosphate O-acyltransferase 1 (GPT1, YBL011W, P32784); Glycerol-3-phosphate O-acyltransferase 2 (GPT2, YKR067W, P36148); Lysophospholipid acyltransferase (ALE1, YOR175C, Q08548); CDP-diacylglycerol--glycerol-3-phosphate 3-phosphatidyltransferase (PGS1, YCL004W, P25578); Phosphatidate cytidylyltransferase (CDS1, YBR029C, P38221); Cardiolipin synthase (CRD1, YDL142C, Q07560); Lipase 5 (TGL5, YOR081C, Q12043); Lipase 4 (TGL4, YKR089C, P36165); Phosphatidylglycerophosphatase GEP4, mitochondrial (GEP4, YHR100C, P38812); Taz1p (N1NWI7); Cld1p (N1P9W4); Mitochondrial distribution and morphology protein 35 (MDM35, YKL053C-A, O60200); Mitochondrial distribution and morphology protein 10 (MDM10, YAL010C, P18409); Maintenance of mitochondrial morphology protein 1 (MMM1, YLL006W, P41800); Mitochondrial distribution and morphology protein 34 (MDM34, YGL219C, P53083); Phosphatidate cytidylyltransferase, mitochondrial (TAM41, YGR046W, P53230); Protein UPS1, mitochondrial (UPS1, YLR193C, Q05776); Lysophosphatidic acid:oleoyl-CoA acyltransferase 1 (LOA1, YPR139C, Q06508); Mitochondrial distribution and morphology protein 12 (MDM12, YOL009C, Q92328)

Metabolites
Coenzyme A; Glycerol 3-phosphate; Pyrophosphate; LPA(16:0/0:0); Cytidine triphosphate; Palmityl-CoA; Dihydroxyacetone phosphate; Cytidine monophosphate; NADPH; NADP; hexadec-2-enoyl-CoA; palmitoyl-CoA; hydron; water; phosphate; PA(16:0/16:1(9Z)); CL(14:1(9Z)/14:1(9Z)/14:1(9Z)/28:0); 1-MLCL(0:0/14:1(9Z)/14:1(9Z)/14:1(9Z)); 2-MLCL(14:1(9Z)/14:1(9Z)/14:1(9Z)/0:0); CDP-DG(14:1(9Z)/14:1(9Z)); CDP-DG(14:1(9Z)/28:0); PA(14:1(9Z)/14:1(9Z)); PGP(16:0/16:0); PG(16:0/16:0); Glycerone phosphate